Peptidoglycan biosynthesis - Mannheimia haemolytica D171
KEGG pathway mham00550
Organism: Mannheimia haemolytica D171 (Prokaryotes > Bacteria > other Gammaproteobacteria > Mannheimia)
Projected from a reference pathway through KEGG orthologs, so not all of it need apply to this organism.
Class: Metabolism > Glycan biosynthesis and metabolism

[Reactions]
  UDP-N-acetyl-alpha-D-glucosamine => UDP-N-acetyl-3-(1-carboxyvinyl)-D-glucosamine. Phosphoenolpyruvate + UDP-N-acetyl-alpha-D-glucosamine <=> UDP-N-acetyl-3-(1-carboxyvinyl)-D-glucosamine + Orthophosphate (R00660, EC 2.5.1.7). Catalysed by UDP-N-acetylglucosamine 1-carboxyvinyltransferase: J450_09670.
  UDP-N-acetyl-3-(1-carboxyvinyl)-D-glucosamine => UDP-N-acetylmuramate. UDP-N-acetylmuramate + NAD+ <=> UDP-N-acetyl-3-(1-carboxyvinyl)-D-glucosamine + NADH + H+ (R03191, EC 1.3.1.98). Catalysed by UDP-N-acetylmuramate dehydrogenase: murB (J450_08420).
  UDP-N-acetylmuramate => UDP-N-acetylmuramoyl-L-alanine. ATP + UDP-N-acetylmuramate + L-Alanine <=> ADP + Orthophosphate + UDP-N-acetylmuramoyl-L-alanine (R03193, EC 6.3.2.8). Catalysed by UDP-N-acetylmuramate--alanine ligase: murC (J450_04885).
  UDP-N-acetylmuramoyl-L-alanine => UDP-N-acetylmuramoyl-L-alanyl-D-glutamate. ATP + UDP-N-acetylmuramoyl-L-alanine + D-Glutamate <=> ADP + Orthophosphate + UDP-N-acetylmuramoyl-L-alanyl-D-glutamate (R02783, EC 6.3.2.9). Catalysed by UDP-N-acetylmuramoylalanine--D-glutamate ligase: murD (J450_04870).
  UDP-N-acetylmuramoyl-L-alanyl-gamma-D-glutamyl-L-lysine + D-Alanyl-D-alanine => UDPMurNAc(oyl-L-Ala-D-gamma-Glu-L-Lys-D-Ala-D-Ala). ATP + UDP-N-acetylmuramoyl-L-alanyl-gamma-D-glutamyl-L-lysine + D-Alanyl-D-alanine <=> ADP + Orthophosphate + UDPMurNAc(oyl-L-Ala-D-gamma-Glu-L-Lys-D-Ala-D-Ala) (R04573, EC 6.3.2.10). Catalysed by UDP-N-acetylmuramoyl-tripeptide--D-alanyl-D-alanine ligase: murF (J450_04860).
  UDPMurNAc(oyl-L-Ala-D-gamma-Glu-L-Lys-D-Ala-D-Ala) + di-trans,poly-cis-Undecaprenyl phosphate => MurAc(oyl-L-Ala-D-gamma-Glu-L-Lys-D-Ala-D-Ala)-diphospho-undecaprenol. UDPMurNAc(oyl-L-Ala-D-gamma-Glu-L-Lys-D-Ala-D-Ala) + di-trans,poly-cis-Undecaprenyl phosphate <=> UMP + MurAc(oyl-L-Ala-D-gamma-Glu-L-Lys-D-Ala-D-Ala)-diphospho-undecaprenol (R05629, EC 2.7.8.13). Catalysed by phospho-N-acetylmuramoyl-pentapeptide-transferase: mraY (J450_04865).
  MurAc(oyl-L-Ala-D-gamma-Glu-L-Lys-D-Ala-D-Ala)-diphospho-undecaprenol => Undecaprenyl-diphospho-N-acetylmuramoyl-(N-acetylglucosamine)-L-alanyl-gamma-D-glutamyl-L-lysyl-D-alanyl-D-alanine. MurAc(oyl-L-Ala-D-gamma-Glu-L-Lys-D-Ala-D-Ala)-diphospho-undecaprenol + UDP-N-acetyl-alpha-D-glucosamine <=> Undecaprenyl-diphospho-N-acetylmuramoyl-(N-acetylglucosamine)-L-alanyl-gamma-D-glutamyl-L-lysyl-D-alanyl-D-alanine + UDP (R05662, EC 2.4.1.227). Catalysed by UDP-N-acetylglucosamine--N-acetylmuramyl-(pentapeptide) pyrophosphoryl-undecaprenol N-acetylglucosamine transferase: J450_04880.
  UDP-N-acetylmuramoyl-L-alanyl-D-glutamate => UDP-N-acetylmuramoyl-L-alanyl-gamma-D-glutamyl-meso-2,6-diaminopimelate. ATP + UDP-N-acetylmuramoyl-L-alanyl-D-glutamate + meso-2,6-Diaminoheptanedioate <=> ADP + Orthophosphate + UDP-N-acetylmuramoyl-L-alanyl-gamma-D-glutamyl-meso-2,6-diaminopimelate (R02788, EC 6.3.2.13). Catalysed by UDP-N-acetylmuramoyl-L-alanyl-D-glutamate--2,6-diaminopimelate ligase: J450_04855.
  UDP-N-acetylmuramoyl-L-alanyl-gamma-D-glutamyl-meso-2,6-diaminopimelate + D-Alanyl-D-alanine => UDP-N-acetylmuramoyl-L-alanyl-D-glutamyl-6-carboxy-L-lysyl-D-alanyl-D-alanine. ATP + UDP-N-acetylmuramoyl-L-alanyl-gamma-D-glutamyl-meso-2,6-diaminopimelate + D-Alanyl-D-alanine <=> ADP + Orthophosphate + UDP-N-acetylmuramoyl-L-alanyl-D-glutamyl-6-carboxy-L-lysyl-D-alanyl-D-alanine (R04617, EC 6.3.2.10). Catalysed by UDP-N-acetylmuramoyl-tripeptide--D-alanyl-D-alanine ligase: murF.
  UDP-N-acetylmuramoyl-L-alanyl-D-glutamyl-6-carboxy-L-lysyl-D-alanyl-D-alanine + di-trans,poly-cis-Undecaprenyl phosphate => Undecaprenyl-diphospho-N-acetylmuramoyl-L-alanyl-D-glutamyl-meso-2,6-diaminopimeloyl-D-alanyl-D-alanine. UDP-N-acetylmuramoyl-L-alanyl-D-glutamyl-6-carboxy-L-lysyl-D-alanyl-D-alanine + di-trans,poly-cis-Undecaprenyl phosphate <=> UMP + Undecaprenyl-diphospho-N-acetylmuramoyl-L-alanyl-D-glutamyl-meso-2,6-diaminopimeloyl-D-alanyl-D-alanine (R05630, EC 2.7.8.13). Catalysed by phospho-N-acetylmuramoyl-pentapeptide-transferase: mraY.
  Undecaprenyl-diphospho-N-acetylmuramoyl-L-alanyl-D-glutamyl-meso-2,6-diaminopimeloyl-D-alanyl-D-alanine => Undecaprenyl-diphospho-N-acetylmuramoyl-(N-acetylglucosamine)-L-alanyl-D-glutamyl-meso-2,6-diaminopimeloyl-D-alanyl-D-alanine. Undecaprenyl-diphospho-N-acetylmuramoyl-L-alanyl-D-glutamyl-meso-2,6-diaminopimeloyl-D-alanyl-D-alanine + UDP-N-acetyl-alpha-D-glucosamine <=> Undecaprenyl-diphospho-N-acetylmuramoyl-(N-acetylglucosamine)-L-alanyl-D-glutamyl-meso-2,6-diaminopimeloyl-D-alanyl-D-alanine + UDP (R05032, EC 2.4.1.227). Catalysed by UDP-N-acetylglucosamine--N-acetylmuramyl-(pentapeptide) pyrophosphoryl-undecaprenol N-acetylglucosamine transferase: J450_04880.
  UDP-N-acetyl-3-(1-carboxyvinyl)-D-glucosamine => UDP-N-acetylmuramate. UDP-N-acetylmuramate + NADP+ <=> UDP-N-acetyl-3-(1-carboxyvinyl)-D-glucosamine + NADPH + H+ (R03192, EC 1.3.1.98). Catalysed by UDP-N-acetylmuramate dehydrogenase: murB.
  D-Alanine <=> D-Alanyl-D-alanine. ATP + 2 D-Alanine <=> ADP + Orthophosphate + D-Alanyl-D-alanine (R01150, EC 6.3.2.4). Catalysed by D-alanine-D-alanine ligase: ddl (J450_04890).
  trans,trans-Farnesyl diphosphate => di-trans,poly-cis-Undecaprenyl diphosphate. trans,trans-Farnesyl diphosphate + 8 Isopentenyl diphosphate <=> di-trans,poly-cis-Undecaprenyl diphosphate + 8 Diphosphate (R06447, EC 2.5.1.31). Catalysed by undecaprenyl diphosphate synthase: J450_11690.

[Other genes on the map]
  J450_01955: peptidoglycan transglycosylase [K03814; EC 2.4.99.28]
  mrcA (J450_03325): penicillin-binding protein 1a [K05366; EC 2.4.99.28, 3.4.16.4]
  mrcB (J450_04970): bifunctional glycosyl transferase/transpeptidase [K05365; EC 2.4.99.28, 3.4.16.4]
  J450_04875: cell division protein FtsW [K03588; EC 2.4.99.28]
  J450_06595: cell wall shape-determining protein [K05837; EC 2.4.99.28]
  J450_06600: penicillin-binding protein 2 [K05515; EC 3.4.16.4]
  J450_04850: cell division protein FtsI [K03587; EC 3.4.16.4]
  J450_06585: D-alanyl-D-alanine carboxypeptidase [K07258; EC 3.4.16.4]
  J450_10945: D-alanyl-D-alanine carboxypeptidase [K07259; EC 3.4.16.4, 3.4.21.-]
